AGORA 1.03 Streptococcus australis ATCC 700641: Squalene and cholesterol synthesis
Organism: Streptococcus australis ATCC 700641
6 reactions and 7 genes.

- 2 H+ + Hydroxymethylglutaryl-CoA + 2 NADH -> CoA + (R)-mevalonate + 2 NAD+ in the cytosol. Hydroxymethylglutaryl CoA reductase (ir), encoded by g.3629.peg.218.
- ATP + (R)-mevalonate -> (R)-5-phosphonatomevalonate(3-) + ADP + H+ in the cytosol. Mevalonate Kinase (ATP) Cytosol, encoded by g.3629.peg.674 or g.3629.peg.1527.
- (R)-5-phosphonatomevalonate(3-) + ATP -> (R)-5-Diphosphomevalonate + ADP in the cytosol. Phosphomevalonate Kinase, Cytosol, encoded by g.3629.peg.919.
- (R)-5-Diphosphomevalonate + ATP -> ADP + CO2 + Isopentenyl diphosphate + phosphate in the cytosol. Diphosphomevalonate Decarboxylase, Cytosol, encoded by g.3629.peg.602.
- Isopentenyl diphosphate <-> Dimethylallyl diphosphate in the cytosol. Isopentenyl-Diphosphate D-Isomerase (EC 5.3.3.2), encoded by g.3629.peg.533.
- CoA + H+ + Hydroxymethylglutaryl-CoA <-> Acetoacetyl-CoA + Acetyl-CoA + H2O in the cytosol. Hydroxymethylglutaryl CoA synthase (EC 2.3.3.10), encoded by g.3629.peg.253.